Lreu_TMW1_112 (Lactobacillus_reuteri_MM41A_GEM): Exchange and demand reactions
Organism: Limosilactobacillus reuteri
105 reactions.

Boundary reactions, extracellular space, leaves the system: 2 Aminoethyl phosphonate; 2 hydroxy 3 methyl butanoate; 2 hydroxy 3 methyl pentanoate; L 2 hydroxyisocaproate; 2 methyl butanoic acid; 2 methylbutyraldehyde; 2 methylpropanoic acid; 3 methylbutanoic acid; 3 methylbutanal; 4-Aminobutanoate; Acetate; Acetaldehyde; N Acetyl D galactosamine; N-Acetyl-D-glucosamine; N-Acetyl-D-mannosamine; R Acetoin; 2-Oxoglutarate; D-Alanine; L-Asparagine; R R 2 3 Butanediol; Benzaldehyde; Cellobiose; Methanethiol; Choline; Citrate; Diacetyl; Ethanol; Folate; Formate; D-Fructose; D-Galactose; Galactitol; Glycolaldehyde; D Gluconate; L-Glutamine; Glycine betaine; Glycerol 3-phosphate; Glycerol; Hydrogen sulfide; Hypoxanthine; L-Lactate; Lactose; L-Malate; D-Mannose; D-Methionine; D-Mannitol; NMN; O2; L Ornithine; Phenylacetaldehyde; Phenylethyl alcohol; Diphosphate; L-Proline; Putrescine; Pyruvate; D-Ribose; D-Sorbitol; D-Serine; Sulfate; Spermidine; Succinate; Sucrose; Trehalose; L-Tyrosine.

Boundary reactions, extracellular space, both ways: 4-Aminobenzoate; L-Aspartate; CO2; Fe2+; Iron (Fe3+); Guanine; H2O; H+; Inosine; Mn2+; Nicotinate; Ammonium; Orotate; L-Phenylalanine; Phosphate; (R)-Pantothenate; Riboflavin; Thiamin; Uracil; Xanthine; Zinc.

Boundary reactions, default, both ways: Adenine; Thymidine.

Boundary reactions, extracellular space, enters the system: L-Alanine; L-Arginine; L-Cysteine; D-Glucose; L-Glutamate; Glycine; L-Histidine; L-Isoleucine; L-Leucine; L-Lysine; L-Methionine; L-Serine; L-Threonine; L-Valine.

Boundary reactions, default, leaves the system: Dihydroxyacetone; Deoxyribose; Maltose.

Boundary reactions, extracellular space, closed by default: L-Tryptophan.